reduced_model_S29 (LewisLabUCSD/iCHO3K): BUTANOATE METABOLISM
Organism: an organism or community that the file does not name
4 reactions and 9 genes.

- FAD + butanoyl-coa -> FADH2 + crotonoyl-coa in the mitochondrion. Butanoyl-CoA:oxygen 2-oxidoreductase (EC 1.3.3.6, 1.3.8.1, 1.3.8.7), encoded by Acads or Acadm or Acadsb or Acad11 or Acad9.
- h2o + crotonoyl-coa <-> (r)-3-hydroxybutanoyl-coa(4-) in the mitochondrion. 3-hydroxybutyryl-CoA dehydratase, mitochondrial (EC 4.2.1.55), encoded by Echdc2.
- FAD + 2-hydroxyglutarate -> 2-oxoglutarate + FADH2 in the mitochondrion. 2-Hydroxyglutarate:(acceptor) 2-oxidoreductase (EC 1.1.99.2), encoded by L2hgdh or D2hgdh.
- H+ + NADH + 2-oxoglutarate -> NAD+ + 2-hydroxyglutarate in the cytosol. HMR_0719, encoded by Phgdh.

Genes: Acads, Acadm, Acadsb, Acad11, Acad9, Echdc2, L2hgdh, D2hgdh, Phgdh